AGORA2 Enterococcus faecalis TX1342: Cholesterol metabolism
Organism: Enterococcus faecalis TX1342
4 reactions and 5 genes.

1. Dimethylallyltranstransferase, EC 2.5.1.1
   Dimethylallyl diphosphate + Isopentenyl diphosphate => Geranyl diphosphate + Diphosphate  (cytosol)
   Genes: HMPREF9518_RS04105 and unknown genes

2. Geranyltranstransferase, EC 2.5.1.10
   Geranyl diphosphate + Isopentenyl diphosphate => Farnesyl diphosphate + Diphosphate  (cytosol)
   Genes: HMPREF9518_RS04105 and unknown genes

3. Farnesyltranstransferase, EC 2.5.1.29
   Farnesyl diphosphate + Isopentenyl diphosphate => 2-trans,6-trans,10-trans-geranylgeranyl diphosphate(3-) + Diphosphate  (cytosol)
   Genes: (HMPREF9518_RS07775 or HMPREF9518_RS05925) or HMPREF9518_RS07780

4. Farnesyltranstransferase (Trans, Trans, Cis-Geranylgeranyl Diphosphate-Generating), EC 2.5.1.-
   Farnesyl diphosphate + Isopentenyl diphosphate => Diphosphate + trans,trans,cis-Geranylgeranyl diphosphate  (cytosol)
   Genes: HMPREF9518_RS12515